One subsystem of AGORA2 Acinetobacter baumannii NIPH 67, a genome-scale metabolic model of Acinetobacter baumannii NIPH 67, version 2.01: 7 reactions and 9 genes.

1. N-acetylglutamate synthase, EC 2.3.1.1
   Acetyl-CoA + L-glutamate → N-acetyl-L-glutamate(2-) + CoA + H+  (cytosol)
   Genes: 1217627.3.2202_1.peg or 1217627.3.3035_19_1.peg or 1217627.3.3035_19_1.peg or 1217627.3.3608_1.peg

2. Acetylornithine deacetylase, reversible, EC 3.5.1.14, 3.5.1.16
   N(2)-acetyl-L-ornithine + H2O ⇌ Acetate + Ornithine  (cytosol)
   Genes: 1217627.3.1450_8.peg or 1217627.3.201_14.peg or 1217627.3.2648_10.peg or 1217627.3.355_10.peg

3. ornithine carbamoyltransferase, EC 2.1.3.3
   Carbamoyl phosphate + Ornithine ⇌ L-citrulline + H+ + phosphate  (cytosol)
   Genes: 1217627.3.1402_21.peg

4. Ornithine Decarboxylase, EC 4.1.1.17
   H+ + Ornithine → CO2 + Putrescine  (cytosol)

5. Spermidine Synthase, EC 2.5.1.16
   S-Adenosylmethioninamine + Putrescine → 5-Methylthioadenosine + H+ + Spermidine  (cytosol)

6. N-acetyl-g-glutamyl-phosphate reductase, EC 1.2.1.38
   2-acetamido-5-oxopentanoate + NADP+ + phosphate ⇌ N-acetyl-L-gamma-glutamyl phosphate(3-) + H+ + NADPH  (cytosol)
   Genes: 1217627.3.2868.peg

7. L-Glutamate 5-Semialdehyde Dehydratase (Spontaneous)
   L-Glutamate 5-semialdehyde → 1-Pyrroline-5-carboxylate + H2O + H+  (cytosol)

Subsystem: Urea cycle